L-isoleucine biosynthesis V in an organism or community that the file does not name
Subsystem of GCA_002222615.2 (dienerlab/2026_strain_course), a genome-scale metabolic model of an organism or community that the file does not name. It holds 6 reactions and 2 genes.

reaction | equation | compartment | EC | gene rule | PMID
Acetate:CoA ligase (AMP-forming) | ATP + CoA + Acetate → H+ + AMP + PPi + Acetyl-CoA | cytosol | 6.2.1.1 | CP022412_2_1114 | -
ATP:acetate adenylyltransferase | ATP + Acetate → PPi + Acetyl adenylate | cytosol | 6.2.1.1 | CP022412_2_1114 | -
acetyl adenylate:CoA acetyltransferase | CoA + Acetyl adenylate → H+ + AMP + Acetyl-CoA | cytosol | 6.2.1.1 | CP022412_2_1114 | -
L-Leucine:2-oxoglutarate aminotransferase | 2-Oxoglutarate + L-Leucine ⇌ L-Glutamate + 4MOP | cytosol | 2.6.1.42 | CP022412_2_1210 | -
L-Valine:2-oxoglutarate aminotransferase | 2-Oxoglutarate + L-Valine ⇌ L-Glutamate + 3-Methyl-2-oxobutanoate | cytosol | 2.6.1.42 | CP022412_2_1210 | -
L-Isoleucine:2-oxoglutarate aminotransferase | 2-Oxoglutarate + L-Isoleucine ⇌ L-Glutamate + 3MOP | cytosol | 2.6.1.42 | CP022412_2_1210 | -